new_model_v3 (LewisLabUCSD/celegans_reconciliation): purine metabolism, purine and pyrimidine metabolism
Organism: an organism or community that the file does not name
4 reactions and 4 genes.

1. adenylate kinase, EC 2.7.4.3
   ATP + AMP -> H+ + 2 ADP  (nucleus)
   Genes: C29E4.8
   Evidence: PMID 7906398
   Note: proteins: C29E4.8

2. Adenylate kinase, EC 2.7.4.3
   ATP + AMP -> 2 ADP + H+  (cytosol)
   Genes: (C29E4.8) or (F38B2.4)
   Evidence: PMID 7906398
   Note: proteins: C29E4.8, F38B2.4

3. Adenylate kinase, EC 2.7.4.3
   ATP + AMP -> H+ + 2 ADP  (mitochondrion)
   Genes: (ZK673.2) or (C29E4.8) or (F38B2.4)
   Evidence: PMID 7906398
   Note: proteins: ZK673.2, C29E4.8, F38B2.4

4. Guanylate kinase, EC 2.7.4.8
   ATP + GMP <-> H+ + ADP + GDP  (mitochondrion)
   Genes: T03F1.8
   Note: proteins: MONOMER909-4619

Genes: C29E4.8, F38B2.4, ZK673.2, T03F1.8